One subsystem of AGORA2 Acinetobacter baumannii 6013113, a genome-scale metabolic model of Acinetobacter baumannii 6013113, version 2.01: 10 reactions and 8 genes.

1. Erythrose 4-phosphate dehydrogenase, EC 1.2.1.72
   D-Erythrose 4-phosphate + H2O + NAD+ ⇌ 4-Phospho-D-erythronate + 2 H+ + NADH  (cytosol)
   Genes: Acinetobacter_baumannii_6013113__.RAST.CDS.1722

2. Erythronate 4-phosphate (4per) dehydrogenase, EC 1.1.1.290
   4-Phospho-D-erythronate + NAD+ ⇌ H+ + NADH + 2-Oxo-3-hydroxy-4-phosphobutanoate  (cytosol)
   Genes: Acinetobacter_baumannii_6013113__.RAST.CDS.97

3. O-Phospho-4-hydroxy-L-threonine:2-oxoglutarate aminotransferase, EC 2.6.1.52
   L-glutamate + 2-Oxo-3-hydroxy-4-phosphobutanoate ⇌ 2-Oxoglutarate + O-Phospho-4-hydroxy-L-threonine  (cytosol)
   Genes: Acinetobacter_baumannii_6013113__.RAST.CDS.73

4. 4-Hydroxy-L-threonine synthase, EC 4.2.3.1
   H2O + O-Phospho-4-hydroxy-L-threonine → 4-Hydroxy-L-threonine + phosphate  (cytosol)
   Genes: Acinetobacter_baumannii_6013113__.RAST.CDS.801

5. NAD-dependent threonine 4-phosphate dehydrogenase, EC 1.1.1.262
   NAD+ + O-Phospho-4-hydroxy-L-threonine ⇌ 2-Amino-3-oxo-4-phosphonooxybutyrate + H+ + NADH  (cytosol)
   Genes: Acinetobacter_baumannii_6013113__.RAST.CDS.1402

6. pyridoxine 5-phosphate synthase, EC 2.6.99.2
   3-Amino-2-oxopropyl phosphate + 1-deoxy-D-xylulose 5-phosphate → 2 H2O + H+ + Pyridoxine 5-phosphate + phosphate  (cytosol)
   Genes: Acinetobacter_baumannii_6013113__.RAST.CDS.2442

7. Pyridoxine 5-Phosphate Oxidase, EC 1.4.3.5
   O2 + Pyridoxine 5-phosphate → Hydrogen peroxide + Pyridoxal 5-phosphate  (cytosol)
   Genes: Acinetobacter_baumannii_6013113__.RAST.CDS.2075

8. pyridoxine 5-phosphate oxidase (anaerboic, EC 1.4.3.5
   NAD+ + Pyridoxine 5-phosphate → H+ + NADH + Pyridoxal 5-phosphate  (cytosol)

9. Pyridoxine biosynthesis glutamine amidotransferase, EC 2.4.2.-
   Glyceraldehyde 3-phosphate + L-glutamine + D-ribulose 5-phosphate(2-) → L-glutamate + 3 H2O + H+ + phosphate + Pyridoxal 5-phosphate  (cytosol)
   Genes: Acinetobacter_baumannii_6013113__.RAST.CDS.2887

10. Pyridoxamine 5-Phosphate Oxidase, EC 1.4.3.5
   H2O + O2 + Pyridoxamine 5-phosphate → Hydrogen peroxide + Ammonium + Pyridoxal 5-phosphate  (cytosol)
   Genes: Acinetobacter_baumannii_6013113__.RAST.CDS.2075

Subsystem: Vitamin B6 metabolism